Pathway: Metabolic pathways - Agelaius tricolor (tricolored blackbird) (part 6 of 12)
KEGG pathway atrc01100
Organism: Agelaius tricolor (tricolored blackbird) (Eukaryotes > Animals > Birds > Passeriformes)
Genes are placed on KEGG's reference pathway by orthology. The organism may not use every step.
Only part of this genome's gene assignments is listed here.

[Heme biosynthesis, bacteria, glutamyl-tRNA => coproporphyrin III => heme (module M00926, partly present)]
(7) Coproporphyrinogen III <=> Coproporphyrin III. Coproporphyrinogen III + 3 Oxygen <=> Coproporphyrin III + 3 Hydrogen peroxide (R04178, EC 1.3.3.15). Catalysed by protoporphyrinogen/coproporphyrinogen III oxidase: PPOX.
(8) Coproporphyrin III <=> Fe-coproporphyrin III. Fe-coproporphyrin III + 2 H+ <=> Coproporphyrin III + Fe2+ (R11329, EC 4.99.1.9). Catalysed by protoporphyrin/coproporphyrin ferrochelatase: FECH.
(9) Fe-coproporphyrin III <=> Heme. Reaction R11522.

[C19-Steroid hormone biosynthesis (androgen backdoor pathway), pregnenolone => androsterone => dihydrotestosterone (module M00977, partly present)]
(1) Pregnenolone <=> 17alpha-Hydroxypregnenolone. Reaction R03783 (CYP17A1), as in step 1 of module M00110.
(2) 17alpha-Hydroxypregnenolone <=> 17alpha-Hydroxyprogesterone. 17alpha-Hydroxypregnenolone + NAD+ <=> 17alpha-Hydroxyprogesterone + NADH + H+ (R03327, EC 1.1.1.145, 5.3.3.1). Catalysed by 3beta-hydroxy-Delta5-steroid dehydrogenase / steroid Delta-isomerase: 139592866.
(3) 17alpha-Hydroxyprogesterone <=> 5alpha-Pregnan-17alpha-ol-3,20-dione. 5alpha-Pregnan-17alpha-ol-3,20-dione + NADP+ <=> 17alpha-Hydroxyprogesterone + NADPH + H+ (R13215, EC 1.3.1.22). Catalysed by 3-oxo-5-alpha-steroid 4-dehydrogenase 1: SRD5A1.
(4) 5alpha-Pregnan-17alpha-ol-3,20-dione <=> 5alpha-Pregnane-3alpha,17alpha-diol-20-one. Reaction R13216 or R13217.
(5) 5alpha-Pregnane-3alpha,17alpha-diol-20-one <=> Androsterone. 5alpha-Pregnane-3alpha,17alpha-diol-20-one + [Reduced NADPH---hemoprotein reductase] + Oxygen <=> Androsterone + Acetate + [Oxidized NADPH---hemoprotein reductase] + H2O (R13218, EC 1.14.14.32). Catalysed by steroid 17alpha-monooxygenase / 17alpha-hydroxyprogesterone deacetylase: CYP17A1.
(6) Androsterone <=> Androstan-3alpha,17beta-diol. Androstan-3alpha,17beta-diol + NAD+ <=> Androsterone + NADH + H+ (R13039, EC 1.1.1.-). Catalysed by hydroxysteroid 17beta dehydrogenase 11: 139592058. Alternatively: Androsterone + NADPH + H+ <=> Androstan-3alpha,17beta-diol + NADP+ (R13219, EC 1.1.1.64). Catalysed by testosterone 17beta-dehydrogenase (NADP+): HSD17B3.
(7) Androstan-3alpha,17beta-diol <=> Dihydrotestosterone. Reaction R04330 or R08963.

[O-glycan biosynthesis, mucin type core (module M00056, partly present)]
(1) [Protein]-L-serine + UDP-N-acetyl-D-galactosamine <=> Tn antigen. UDP-N-acetyl-D-galactosamine + [Protein]-L-serine <=> UDP + Tn antigen (R05907, EC 2.4.1.41). Catalysed by polypeptide N-acetylgalactosaminyltransferase: GALNT14 (139587303), GALNT4 (139588221), GALNT16 (139590067), GALNT11 (139590804), GALNT15 (139591104), GALNT2 (139592120), GALNT7 (139592348), GALNTL6 (139592349), GALNT3 (139593727), GALNT13 (139593959), GALNT5 (139593967), GALNT10 (139597757), GALNT9 (139598670), GALNT17 (139600215), GALNT1 (139604046), GALNT12 (139604442), GALNT6 (139604776), GALNT18 (139605248).
(2) Tn antigen <=> Thomsen-Friedenreich antigen. UDP-D-galactose + Tn antigen <=> UDP + Thomsen-Friedenreich antigen (R05908, EC 2.4.1.122). Catalysed by glycoprotein-N-acetylgalactosamine 3-beta-galactosyltransferase: C1GALT1 (139591000); C1GALT1-specific chaperone 1: C1GALT1C1 (139597278).
(3) Thomsen-Friedenreich antigen <=> (Gal)1 (GalNAc)1 (GlcNAc)1 (Ser/Thr)1. UDP-N-acetyl-D-glucosamine + Thomsen-Friedenreich antigen <=> UDP + G00025 (R05912, EC 2.4.1.102). Catalysed by beta-1,3-galactosyl-O-glycosyl-glycoprotein beta-1,6-N-acetylglucosaminyltransferase: GCNT1 (139588991); N-acetylglucosaminyltransferase 3, mucin type: GCNT3 (139597062); beta-1,6-N-acetylglucosaminyltransferase 4: GCNT4 (139589103).
(4) From the product of step 1: Tn antigen <=> (GalNAc)1 (GlcNAc)1 (Ser/Thr)1. Reaction R05909.
(5) (GalNAc)1 (GlcNAc)1 (Ser/Thr)1 <=> (GalNAc)1 (GlcNAc)2 (Ser/Thr)1. UDP-N-acetyl-D-glucosamine + G00028 <=> UDP + G00029 (R05915, EC 2.4.1.148). Catalysed by N-acetylglucosaminyltransferase 3, mucin type: GCNT3.
(6) From the product of step 1: Tn antigen <=> (GalNAc)1 (GlcNAc)1 (Ser/Thr)1. UDP-N-acetyl-D-glucosamine + Tn antigen <=> UDP + G00031 (R05910, EC 2.4.1.102). Catalysed by beta-1,3-galactosyl-O-glycosyl-glycoprotein beta-1,6-N-acetylglucosaminyltransferase: GCNT1.

[Tyrosine degradation, tyrosine => homogentisate (module M00044, partly present)]
(1) L-Tyrosine <=> 3-(4-Hydroxyphenyl)pyruvate. L-Tyrosine + 2-Oxoglutarate <=> 3-(4-Hydroxyphenyl)pyruvate + L-Glutamate (R00734, EC 2.6.1.1, 2.6.1.5). Catalysed by tyrosine aminotransferase: TAT; aspartate aminotransferase, cytoplasmic: GOT1 (139599226); aspartate aminotransferase, mitochondrial: GOT2 (139596343). Alternatively: L-Tyrosine + H2O + Oxygen <=> 3-(4-Hydroxyphenyl)pyruvate + Ammonia + Hydrogen peroxide (R00729, EC 1.4.3.2). Catalysed by L-amino-acid oxidase: IL4I1 (139586618).
(2) 3-(4-Hydroxyphenyl)pyruvate <=> Homogentisate. Reaction R02521.
(3) Homogentisate <=> 4-Maleylacetoacetate. Homogentisate + Oxygen <=> 4-Maleylacetoacetate (R02519, EC 1.13.11.5). Catalysed by homogentisate 1,2-dioxygenase: HGD (139593190).
(4) 4-Maleylacetoacetate <=> 4-Fumarylacetoacetate (R03181, EC 5.2.1.2). Catalysed by maleylacetoacetate isomerase: GSTZ1 (139589886).
(5) 4-Fumarylacetoacetate <=> Acetoacetate + Fumarate. Acetoacetate + Fumarate <=> 4-Fumarylacetoacetate + H2O (R01364, EC 3.7.1.2). Catalysed by fumarylacetoacetase: FAH (139596802).

[Lipoic acid biosynthesis, plants and bacteria, octanoyl-ACP => dihydrolipoyl-E2/H (module M00881, partly present)]
(1) Octanoyl-[acp] <=> [Lipoyl-carrier protein E2]-N6-octanoyl-L-lysine. Octanoyl-[acp] + Lipoyl-carrier protein E2 <=> [Lipoyl-carrier protein E2]-N6-octanoyl-L-lysine + Acyl-carrier protein (R12427, EC 2.3.1.181). Catalysed by lipoyltransferase 1: LIPT1.
(2) [Lipoyl-carrier protein E2]-N6-octanoyl-L-lysine <=> Enzyme N6-(dihydrolipoyl)lysine. [Lipoyl-carrier protein E2]-N6-octanoyl-L-lysine + [Fe-S] cluster scaffold protein carrying a [4Fe-4S]2+ cluster + 2 S-Adenosyl-L-methionine + 2 Reduced [2Fe-2S] ferredoxin + 8 H+ <=> Enzyme N6-(dihydrolipoyl)lysine + [Fe-S] cluster scaffold protein + 2 Hydrogen sulfide + 4 Fe2+ + 2 L-Methionine + 2 5'-Deoxyadenosine + 2 Oxidized [2Fe-2S] ferredoxin (R12423, EC 2.8.1.8). Catalysed by lipoyl synthase: LIAS.
(3) From the substrate of step 1: Octanoyl-[acp] <=> [Glycine cleavage system H]-N6-octanoyl-L-lysine. Reaction R12428 (LIPT2), as in step 1 of module M00883.
(4) [Glycine cleavage system H]-N6-octanoyl-L-lysine <=> Dihydrolipoylprotein. Reaction R12424 (LIAS), as in step 2 of module M00883.

[Betaine degradation, bacteria, betaine => pyruvate (module M00975, partly present)]
(1) Betaine <=> N,N-Dimethylglycine. Reaction R13016.
(2) N,N-Dimethylglycine <=> Sarcosine. Reaction R01565 (DMGDH), as in step 2 of module M00974.
(3) Sarcosine <=> Glycine. Sarcosine + H2O + Oxygen <=> Glycine + Formaldehyde + Hydrogen peroxide (R00610, EC 1.5.3.1). Catalysed by sarcosine oxidase / L-pipecolate oxidase: PIPOX (139600220).
(4) Glycine <=> L-Serine. Reaction R00945 (SHMT1, SHMT2), as in step 1 of module M00141.
(5) L-Serine <=> Pyruvate. L-Serine <=> Pyruvate + Ammonia (R00220, EC 4.3.1.17, 4.3.1.19). Catalysed by threonine dehydratase: 139595516; L-serine/L-threonine ammonia-lyase: SDSL (139598729).

[Glycosaminoglycan biosynthesis, linkage tetrasaccharide (module M00057, partly present)]
(1) [Protein]-L-serine <=> (Xyl)1 (Ser)1. UDP-D-xylose + [Protein]-L-serine <=> UDP + G00154 (R05925, EC 2.4.2.26). Catalysed by protein xylosyltransferase: XYLT1 (139598155), XYLT2 (139602643).
(2) (Xyl)1 (Ser)1 <=> (Gal)1 (Xyl)1 (Ser)1. UDP-D-galactose + G00154 <=> UDP + G00155 (R05926, EC 2.4.1.133). Catalysed by xylosylprotein 4-beta-galactosyltransferase: B4GALT7 (139597823).
(3) (Gal)1 (Xyl)1 (Ser)1 <=> (Gal)2 (Xyl)1 (Ser)1. UDP-D-galactose + G00155 <=> UDP + G00156 (R05927, EC 2.4.1.134). Catalysed by galactosylxylosylprotein 3-beta-galactosyltransferase: B3GALT6 (139600654).
(4) (Gal)2 (Xyl)1 (Ser)1 <=> (Gal)2 (GlcA)1 (Xyl)1 (Ser)1. Reaction R05928.

[Histidine degradation, histidine => N-formiminoglutamate => glutamate (module M00045, partly present)]
(1) L-Histidine <=> Urocanate. L-Histidine <=> Urocanate + Ammonia (R01168, EC 4.3.1.3). Catalysed by histidine ammonia-lyase: HAL (139588690).
(2) Urocanate <=> 4-Imidazolone-5-propanoate. 4-Imidazolone-5-propanoate <=> Urocanate + H2O (R02914, EC 4.2.1.49). Catalysed by urocanate hydratase: UROC1 (139595682).
(3) 4-Imidazolone-5-propanoate <=> N-Formimino-L-glutamate. 4-Imidazolone-5-propanoate + H2O <=> N-Formimino-L-glutamate (R02288, EC 3.5.2.7). Catalysed by imidazolonepropionase: AMDHD1 (139588185).
(4) N-Formimino-L-glutamate <=> N-Formyl-L-glutamate. Reaction R02286.
(5) N-Formyl-L-glutamate <=> L-Glutamate. Reaction R00525.

[C21-Steroid hormone biosynthesis, progesterone => corticosterone/aldosterone (module M00108, partly present)]
(1) Progesterone <=> 11-Deoxycorticosterone. Progesterone + [Reduced NADPH---hemoprotein reductase] + Oxygen <=> 11-Deoxycorticosterone + [Oxidized NADPH---hemoprotein reductase] + H2O (R02213, EC 1.14.14.16). Catalysed by steroid 21-monooxygenase: CYP21A2.
(2) 11-Deoxycorticosterone <=> Corticosterone. 11-Deoxycorticosterone + 2 Reduced ferredoxin + Oxygen + 2 H+ <=> Corticosterone + 2 Oxidized ferredoxin + H2O (R03851, EC 1.14.15.4). Catalysed by steroid 11beta-monooxygenase: 139587191.
(3) Corticosterone <=> 18-Hydroxycorticosterone. Reaction R03262.
(4) 18-Hydroxycorticosterone <=> Aldosterone. Reaction R03263.

[Conjugated bile acid biosynthesis, cholate => taurocholate/glycocholate (module M00106, partly present)]
(1) Cholic acid <=> Choloyl-CoA. Reaction R02794.
(2) Choloyl-CoA <=> Taurocholate. Choloyl-CoA + Taurine <=> CoA + Taurocholate (R03720, EC 2.3.1.65). Catalysed by bile acid-CoA:amino acid N-acyltransferase: 139590530.
(3) From the product of step 1: Choloyl-CoA <=> Glycocholate. Choloyl-CoA + Glycine <=> CoA + Glycocholate (R03718, EC 2.3.1.65). Catalysed by bile acid-CoA:amino acid N-acyltransferase: 139590530.

[Phosphatidylethanolamine (PE) biosynthesis, PA => PS => PE (module M00093, partly present)]
(1) Phosphatidate <=> CDP-diacylglycerol. CTP + Phosphatidate <=> Diphosphate + CDP-diacylglycerol (R01799, EC 2.7.7.41). Catalysed by phosphatidate cytidylyltransferase: CDS2 (139585130), CDS1 (139592076).
(2) CDP-diacylglycerol <=> Phosphatidylserine. Reaction R01800.
(3) Phosphatidylserine <=> Phosphatidylethanolamine. Phosphatidylserine <=> Phosphatidylethanolamine + CO2 (R02055, EC 4.1.1.65). Catalysed by phosphatidylserine decarboxylase: PISD (139598785).

[Further reactions]
* Obtusifoliol <=> 4alpha-Methyl-5alpha-ergosta-8,14,24(28)-trien-3beta-ol. Obtusifoliol + 3 [Reduced NADPH---hemoprotein reductase] + 3 Oxygen <=> 4alpha-Methyl-5alpha-ergosta-8,14,24(28)-trien-3beta-ol + Formate + 3 [Oxidized NADPH---hemoprotein reductase] + 4 H2O (R05731, EC 1.14.14.154). Catalysed by sterol 14alpha-demethylase: CYP51A1.
* 4alpha-Methyl-5alpha-ergosta-8,14,24(28)-trien-3beta-ol <=> 4alpha-Methylfecosterol. 4alpha-Methyl-5alpha-ergosta-8,14,24(28)-trien-3beta-ol + NADPH + H+ <=> 4alpha-Methylfecosterol + NADP+ (R07483, EC 1.3.1.70). Catalysed by Delta14-sterol reductase: 139586843.
* 4alpha-Methylfecosterol <=> 24-Methylenelophenol (R07484, EC 5.3.3.5). Catalysed by cholestenol Delta-isomerase: 139587155.
* Delta7-Avenasterol <=> 5-Dehydroavenasterol. Delta7-Avenasterol + 2 Ferrocytochrome b5 + Oxygen + 2 H+ <=> 5-Dehydroavenasterol + 2 Ferricytochrome b5 + 2 H2O (R07486, EC 1.14.19.20). Catalysed by Delta7-sterol 5-desaturase: SC5D.
* 5-Dehydroavenasterol <=> Isofucosterol (R07487, EC 1.3.1.21). Catalysed by 7-dehydrocholesterol reductase: DHCR7.
* Isofucosterol <=> beta-Sitosterol. Isofucosterol + NADPH + H+ <=> beta-Sitosterol + NADP+ (R07488, EC 1.3.1.-). Catalysed by Delta24-sterol reductase: DHCR24.
* Episterol <=> 5-Dehydroepisterol. Episterol + 2 Ferrocytochrome b5 + Oxygen + 2 H+ <=> 5-Dehydroepisterol + 2 Ferricytochrome b5 + 2 H2O (R07491, EC 1.14.19.20). Catalysed by Delta7-sterol 5-desaturase: SC5D.
* 5-Dehydroepisterol <=> 24-Methylenecholesterol (R07492, EC 1.3.1.21). Catalysed by 7-dehydrocholesterol reductase: DHCR7.
* 24-Methylenecholesterol <=> Campesterol. 24-Methylenecholesterol + NADPH + H+ <=> Campesterol + NADP+ (R07493, EC 1.3.1.-). Catalysed by Delta24-sterol reductase: DHCR24.
* (3S)-Citramalyl-CoA <=> Acetyl-CoA + Pyruvate (R00237, EC 4.1.3.25). Catalysed by (S)-citramalyl-CoA lyase: CLYBL (139591811).
* OPC8-CoA <=> trans-2-Enoyl-OPC8-CoA. OPC8-CoA + FAD <=> trans-2-Enoyl-OPC8-CoA + FADH2 (R07888, EC 1.3.3.6). Catalysed by acyl-CoA oxidase: ACOX3, ACOX1.
* 3-Oxo-OPC8-CoA <=> OPC6-CoA. OPC6-CoA + Acetyl-CoA <=> CoA + 3-Oxo-OPC8-CoA (R07891, EC 2.3.1.16). Catalysed by acetyl-CoA acyltransferase 1: ACAA1.
* OPC6-CoA <=> trans-2-Enoyl-OPC6-CoA. OPC6-CoA + FAD <=> trans-2-Enoyl-OPC6-CoA + FADH2 (R07892, EC 1.3.3.6). Catalysed by acyl-CoA oxidase: ACOX3, ACOX1.
* 3-Oxo-OPC6-CoA <=> OPC4-CoA. OPC4-CoA + Acetyl-CoA <=> CoA + 3-Oxo-OPC6-CoA (R07895, EC 2.3.1.16). Catalysed by acetyl-CoA acyltransferase 1: ACAA1.
* OPC4-CoA <=> trans-2-Enoyl-OPC4-CoA. OPC4-CoA + FAD <=> trans-2-Enoyl-OPC4-CoA + FADH2 (R07896, EC 1.3.3.6). Catalysed by acyl-CoA oxidase: ACOX3, ACOX1.
* 3-Oxo-OPC4-CoA <=> (+)-7-Isojasmonic acid CoA. (+)-7-Isojasmonic acid CoA + Acetyl-CoA <=> CoA + 3-Oxo-OPC4-CoA (R07899, EC 2.3.1.16). Catalysed by acetyl-CoA acyltransferase 1: ACAA1.
* Pyruvate <=> Oxaloacetate. ATP + Pyruvate + HCO3- <=> ADP + Orthophosphate + Oxaloacetate (R00344, EC 6.4.1.1). Catalysed by pyruvate carboxylase: PC (139586441).
* Citrate <=> Acetyl-CoA. ATP + Citrate + CoA <=> ADP + Orthophosphate + Acetyl-CoA + Oxaloacetate (R00352, EC 2.3.3.8). Catalysed by ATP citrate (pro-S)-lyase: ACLY (139601502).
* (2S)-Ethylmalonyl-CoA <=> (2R)-Ethylmalonyl-CoA (R09979, EC 5.1.99.1). Catalysed by methylmalonyl-CoA/ethylmalonyl-CoA epimerase: MCEE.
* 2-Oxoglutarate <=> L-Glutamate. L-Glutamate + NADP+ + H2O <=> 2-Oxoglutarate + Ammonia + NADPH + H+ (R00248, EC 1.4.1.3). Catalysed by glutamate dehydrogenase (NAD(P)+): GLUD1 (139595484).
* D-Erythrose 4-phosphate + Glycerone phosphate <=> Sedoheptulose 1,7-bisphosphate. Sedoheptulose 1,7-bisphosphate <=> Glycerone phosphate + D-Erythrose 4-phosphate (R01829, EC 4.1.2.13). Catalysed by fructose-bisphosphate aldolase, class I: ALDOC, 139604586.
* 3-Methyl-2-oxobutanoic acid <=> L-Valine. L-Valine + 2-Oxoglutarate <=> 3-Methyl-2-oxobutanoic acid + L-Glutamate (R01214, EC 2.6.1.42). Catalysed by branched-chain amino acid aminotransferase: BCAT1, 139586740.
* (S)-3-Methyl-2-oxopentanoic acid <=> L-Isoleucine. L-Isoleucine + 2-Oxoglutarate <=> (S)-3-Methyl-2-oxopentanoic acid + L-Glutamate (R02199, EC 2.6.1.42). Catalysed by branched-chain amino acid aminotransferase: BCAT1, 139586740.
* D-Glycerate <=> 2-Phospho-D-glycerate. D-Glycerate + ATP <=> 2-Phospho-D-glycerate + ADP (R08572, EC 2.7.1.165). Catalysed by glycerate 2-kinase: GLYCTK (139595965).
* L-Glutamate <=> L-Glutamyl-tRNA(Glu). tRNA(Glu) + L-Glutamate + ATP <=> L-Glutamyl-tRNA(Glu) + Diphosphate + AMP (R05578, EC 6.1.1.17). Catalysed by glutamyl-tRNA synthetase: EARS2 (139598403); bifunctional glutamyl/prolyl-tRNA synthetase: EPRS1 (139589365).
* Malonyl-[acp] methyl ester <=> 3-Ketoglutaryl-[acp] methyl ester. Malonyl-[acp] methyl ester + Malonyl-[acyl-carrier protein] <=> 3-Ketoglutaryl-[acp] methyl ester + CO2 + Acyl-carrier protein (R10115, EC 2.3.1.179). Catalysed by 3-oxoacyl-[acyl-carrier-protein] synthase II: OXSM.
* Glutaryl-[acp] methyl ester <=> 3-Ketopimeloyl-[acp] methyl ester. Glutaryl-[acp] methyl ester + Malonyl-[acyl-carrier protein] <=> 3-Ketopimeloyl-[acp] methyl ester + CO2 + Acyl-carrier protein (R10119, EC 2.3.1.179). Catalysed by 3-oxoacyl-[acyl-carrier-protein] synthase II: OXSM.
* alpha-D-Sedoheptulopyranose 7-phosphate <=> 2-epi-5-epi-Valiolone. alpha-D-Sedoheptulopyranose 7-phosphate <=> 2-epi-5-epi-Valiolone + Orthophosphate (R10937, EC 4.2.3.152). Catalysed by 2-epi-5-epi-valiolone synthase: 139595678.
* Dodecanoyl-[acyl-carrier protein] <=> Dodecanoic acid. Dodecanoyl-[acyl-carrier protein] + H2O <=> Acyl-carrier protein + Dodecanoic acid (R04014, EC 3.1.2.21). Catalysed by medium-chain acyl-[acyl-carrier-protein] hydrolase: OLAH (139590942).
* Uridine <=> alpha-D-Ribose 1-phosphate. Uridine + Orthophosphate <=> Uracil + alpha-D-Ribose 1-phosphate (R01876, EC 2.4.2.3). Catalysed by uridine phosphorylase: UPP2 (139593974), UPP1 (139603744).
* Riboflavin <=> FMN. ATP + Riboflavin <=> ADP + FMN (R00549, EC 2.7.1.26). Catalysed by riboflavin kinase: RFK (139588993).
* FMN <=> FAD. ATP + FMN <=> Diphosphate + FAD (R00161, EC 2.7.7.2). Catalysed by FAD synthetase: FLAD1 (139605472).
* L-Cystathionine <=> L-Homocysteine. L-Cystathionine + H2O <=> L-Homocysteine + Ammonia + Pyruvate (R01286, EC 4.4.1.13). Catalysed by kynurenine---oxoglutarate transaminase / cysteine-S-conjugate beta-lyase / glutamine---phenylpyruvate transaminase: KYAT3 (139594354), KYAT1 (139603432).
* L-Homocysteine <=> L-Methionine. 5-Methyltetrahydrofolate + L-Homocysteine <=> Tetrahydrofolate + L-Methionine (R00946, EC 2.1.1.13). Catalysed by 5-methyltetrahydrofolate--homocysteine methyltransferase: MTR (139592549).
* Cob(II)yrinate a,c diamide <=> Adenosyl cobyrinate a,c diamide. 2 ATP + 2 Cob(II)yrinate a,c diamide + [Reduced NADPH---hemoprotein reductase] <=> 2 Triphosphate + 2 Adenosyl cobyrinate a,c diamide + [Oxidized NADPH---hemoprotein reductase] (R12184, EC 2.5.1.17). Catalysed by cob(I)alamin adenosyltransferase: MMAB (139598623).
* 5-Carboxy-2-pentenoyl-CoA <=> (3S)-3-Hydroxyadipyl-CoA. 5-Carboxy-2-pentenoyl-CoA + H2O <=> (3S)-3-Hydroxyadipyl-CoA (R06942, EC 4.2.1.17). Catalysed by enoyl-CoA hydratase: ECHS1; enoyl-CoA hydratase / 3-hydroxyacyl-CoA dehydrogenase / 3,2-trans-enoyl-CoA isomerase: EHHADH; enoyl-CoA hydratase / long-chain 3-hydroxyacyl-CoA dehydrogenase: HADHA.
* (3S)-3-Hydroxyadipyl-CoA <=> 3-Oxoadipyl-CoA. (3S)-3-Hydroxyadipyl-CoA + NAD+ <=> 3-Oxoadipyl-CoA + NADH + H+ (R06941, EC 1.1.1.35). Catalysed by 3-hydroxyacyl-CoA dehydrogenase: HADH; enoyl-CoA hydratase / 3-hydroxyacyl-CoA dehydrogenase / 3,2-trans-enoyl-CoA isomerase: EHHADH.
* Oxaloacetate <=> L-Aspartate. L-Aspartate + 2-Oxoglutarate <=> Oxaloacetate + L-Glutamate (R00355, EC 2.6.1.1). Catalysed by aspartate aminotransferase, cytoplasmic: GOT1; aspartate aminotransferase, mitochondrial: GOT2.
* Pyruvate <=> L-Alanine. L-Alanine + 2-Oxoglutarate <=> Pyruvate + L-Glutamate (R00258, EC 2.6.1.2). Catalysed by alanine transaminase: GPT (139586013), GPT2 (139596246).
* 7,8-Dihydroneopterin 3'-triphosphate <=> 6-Carboxy-5,6,7,8-tetrahydropterin. 7,8-Dihydroneopterin 3'-triphosphate + H2O <=> 6-Carboxy-5,6,7,8-tetrahydropterin + Acetaldehyde + Triphosphate (R09959, EC 4.1.2.50). Catalysed by 6-pyruvoyltetrahydropterin/6-carboxytetrahydropterin synthase: PTS.
* Acetate <=> Acetyl-CoA. ATP + Acetate + CoA <=> AMP + Diphosphate + Acetyl-CoA (R00235, EC 6.2.1.1). Catalysed by acetyl-CoA synthetase: ACSS1 (139585621), 139589933, ACSS2 (139599617).
* 2-Oxo-3-hydroxy-4-phosphobutanoate <=> O-Phospho-4-hydroxy-L-threonine. O-Phospho-4-hydroxy-L-threonine + 2-Oxoglutarate <=> 2-Oxo-3-hydroxy-4-phosphobutanoate + L-Glutamate (R05085, EC 2.6.1.52). Catalysed by phosphoserine aminotransferase: PSAT1.
* Pyridoxine phosphate <=> Pyridoxal phosphate. Pyridoxine phosphate + Oxygen <=> Hydrogen peroxide + Pyridoxal phosphate (R00278, EC 1.4.3.5). Catalysed by pyridoxamine 5'-phosphate oxidase: PNPO (139601511).
* Thiamin monophosphate <=> Thiamine. Thiamin monophosphate + H2O <=> Thiamine + Orthophosphate (R02135, EC 3.1.3.1). Catalysed by alkaline phosphatase: 139595029, 139595031.
* Thiamine <=> Thiamin diphosphate. ATP + Thiamine <=> AMP + Thiamin diphosphate (R00619, EC 2.7.6.2). Catalysed by thiamine pyrophosphokinase: TPK1 (139591274).
* L-Tryptophan <=> Tryptamine. L-Tryptophan <=> Tryptamine + CO2 (R00685, EC 4.1.1.105, 4.1.1.28). Catalysed by aromatic-L-amino-acid/L-tryptophan decarboxylase: DDC.
* 2-trans,6-trans-Farnesal <=> Farnesoic acid. 2-trans,6-trans-Farnesal + NAD+ + H2O <=> Farnesoic acid + NADH + H+ (R08146, EC 1.2.1.3). Catalysed by aldehyde dehydrogenase (NAD+): ALDH16A1, ALDH2, 139599889, 139599890.
* Urate <=> 5-Hydroxyisourate. Urate + Oxygen + H2O <=> 5-Hydroxyisourate + Hydrogen peroxide (R02106, EC 1.7.3.3). Catalysed by urate oxidase: 139594063.
* L-Threonine <=> 2-Oxobutanoate. L-Threonine <=> 2-Oxobutanoate + Ammonia (R00996, EC 4.3.1.19). Catalysed by threonine dehydratase: 139595516; L-serine/L-threonine ammonia-lyase: SDSL.
* L-Cystathionine <=> L-Cysteine. L-Cystathionine + H2O <=> L-Cysteine + Ammonia + 2-Oxobutanoate (R01001, EC 4.4.1.1). Catalysed by cystathionine gamma-lyase: 139594606.
* L-Tyrosine <=> Tyramine. L-Tyrosine <=> Tyramine + CO2 (R00736, EC 4.1.1.28). Catalysed by aromatic-L-amino-acid/L-tryptophan decarboxylase: DDC.
* Ammonia <=> L-Glutamine. ATP + L-Glutamate + Ammonia <=> ADP + Orthophosphate + L-Glutamine (R00253, EC 6.3.1.2). Catalysed by glutamine synthetase: GLUL (139594141), 139603178.
* (2R)-3-Sulfolactate <=> 3-Sulfopyruvate. (2R)-3-Sulfolactate + NAD+ <=> 3-Sulfopyruvate + NADH + H+ (R07136, EC 1.1.1.37). Catalysed by malate dehydrogenase: MDH1; malate dehydrogenase: MDH2.
* N-Acetylornithine <=> L-Ornithine. N-Acetylornithine + H2O <=> Acetate + L-Ornithine (R00669, EC 3.5.1.14). Catalysed by aminoacylase: ACY1 (139595957).
* L-Aspartate <=> beta-Alanine. L-Aspartate <=> beta-Alanine + CO2 (R00489, EC 4.1.1.15). Catalysed by glutamate decarboxylase: GAD2, GAD1.
* Acetoacetate <=> (R)-3-Hydroxybutanoate. (R)-3-Hydroxybutanoate + NAD+ <=> Acetoacetate + NADH + H+ (R01361, EC 1.1.1.30). Catalysed by 3-hydroxybutyrate dehydrogenase: BDH1 (139594957), 139594958.
* 3-Aminopropanal <=> beta-Alanine. 3-Aminopropanal + NAD+ + H2O <=> beta-Alanine + NADH + H+ (R00904, EC 1.2.1.3). Catalysed by aldehyde dehydrogenase (NAD+): ALDH16A1, ALDH2, 139599889, 139599890; aldehyde dehydrogenase family 9 member A1: ALDH9A1; aldehyde dehydrogenase family 7 member A1: ALDH7A1.
* dTDP-glucose <=> dTDP-4-oxo-6-deoxy-D-glucose. dTDP-glucose <=> dTDP-4-oxo-6-deoxy-D-glucose + H2O (R06513, EC 4.2.1.46). Catalysed by dTDP-glucose 4,6-dehydratase: TGDS (139591836).
* N-Acetyl-alpha-D-galactosamine 1-phosphate <=> UDP-N-acetyl-D-galactosamine. UTP + N-Acetyl-alpha-D-galactosamine 1-phosphate <=> Diphosphate + UDP-N-acetyl-D-galactosamine (R10183, EC 2.7.7.83). Catalysed by UDP-N-acetylglucosamine/UDP-N-acetylgalactosamine diphosphorylase: UAP1, UAP1L1.
* Glycerone <=> Glycerone phosphate. ATP + Glycerone <=> ADP + Glycerone phosphate (R01011, EC 2.7.1.29). Catalysed by triose/dihydroxyacetone kinase / FAD-AMP lyase (cyclizing): TKFC (139590517).
* L-Arginine <=> Agmatine. L-Arginine <=> Agmatine + CO2 (R00566, EC 4.1.1.19). Catalysed by arginine decarboxylase: AZIN2 (139602972).
* (S)-Malate <=> Pyruvate + CO2. (S)-Malate + NADP+ <=> Pyruvate + CO2 + NADPH + H+ (R00216, EC 1.1.1.40). Catalysed by malate dehydrogenase (oxaloacetate-decarboxylating)(NADP+): ME3 (139592708), ME1 (139597968).
* Sulfate <=> Adenylyl sulfate. ATP + Sulfate <=> Diphosphate + Adenylyl sulfate (R00529, EC 2.7.7.4). Catalysed by 3'-phosphoadenosine 5'-phosphosulfate synthase: PAPSS1 (139592229), PAPSS2 (139595434).
* Adenylyl sulfate <=> 3'-Phosphoadenylyl sulfate. ATP + Adenylyl sulfate <=> ADP + 3'-Phosphoadenylyl sulfate (R00509, EC 2.7.1.25). Catalysed by 3'-phosphoadenosine 5'-phosphosulfate synthase: PAPSS1, PAPSS2.
* 2,5-Dioxopentanoate <=> 2-Oxoglutarate. 2,5-Dioxopentanoate + NADP+ + H2O <=> 2-Oxoglutarate + NADPH + H+ (R00264, EC 1.2.1.3). Catalysed by aldehyde dehydrogenase (NAD+): ALDH16A1, ALDH2, 139599889, 139599890.
* Phenylpyruvate <=> L-Phenylalanine. L-Phenylalanine + 2-Oxoglutarate <=> Phenylpyruvate + L-Glutamate (R00694, EC 2.6.1.1, 2.6.1.5). Catalysed by tyrosine aminotransferase: TAT; aspartate aminotransferase, cytoplasmic: GOT1; aspartate aminotransferase, mitochondrial: GOT2.
* alpha-D-Glucose 6-phosphate <=> D-Glucose 1-phosphate. D-Glucose 1-phosphate <=> alpha-D-Glucose 6-phosphate (R00959, EC 5.4.2.2). Catalysed by phosphoglucomutase: PGM1; phosphoglucomutase / phosphopentomutase: PGM2 (139592527).
* L-Glutamate 5-semialdehyde <=> L-Glutamate. L-Glutamate 5-semialdehyde + NADP+ + H2O <=> L-Glutamate + NADPH + H+ (R13148, EC 1.2.1.88). Catalysed by 1-pyrroline-5-carboxylate dehydrogenase: ALDH4A1 (139600854).
* D-Mannose 6-phosphate <=> 3-Deoxy-D-glycero-D-galacto-non-2-ulopyranosonate 9-phosphate. Phosphoenolpyruvate + D-Mannose 6-phosphate + H2O <=> 3-Deoxy-D-glycero-D-galacto-non-2-ulopyranosonate 9-phosphate + Orthophosphate (R11439, EC 2.5.1.132). Catalysed by sialic acid synthase: NANS.
* 3-Deoxy-D-glycero-D-galacto-non-2-ulopyranosonate <=> CMP-3-deoxy-D-glycero-D-galacto-non-2-ulopyranosonate. CTP + 3-Deoxy-D-glycero-D-galacto-non-2-ulopyranosonate <=> Diphosphate + CMP-3-deoxy-D-glycero-D-galacto-non-2-ulopyranosonate (R11441, EC 2.7.7.92). Catalysed by N-acylneuraminate/3-deoxy-D-glycero-D-galacto-nononate cytidylyltransferase: CMAS.
* UDP-glucuronate <=> UDP-D-xylose. UDP-glucuronate <=> UDP-D-xylose + CO2 (R01384, EC 4.1.1.35). Catalysed by UDP-glucuronate decarboxylase: UXS1 (139591743).
* myo-Inositol <=> D-Glucuronate. myo-Inositol + Oxygen <=> D-Glucuronate + H2O (R01184, EC 1.13.99.1). Catalysed by inositol oxygenase: MIOX (139585641).
* N-Acetyl-D-glucosamine <=> N-Acetyl-D-glucosamine 6-phosphate. ATP + N-Acetyl-D-glucosamine <=> ADP + N-Acetyl-D-glucosamine 6-phosphate (R01201, EC 2.7.1.59). Catalysed by N-acetylglucosamine kinase: NAGK (139604677).
* L-Ornithine <=> Putrescine. L-Ornithine <=> Putrescine + CO2 (R00670, EC 4.1.1.17). Catalysed by ornithine decarboxylase: ODC1 (139596513).
* Globotriaosylceramide <=> Globoside. UDP-N-acetyl-D-galactosamine + Globotriaosylceramide <=> UDP + Globoside (R05962, EC 2.4.1.79). Catalysed by galactosylgalactosylglucosylceramide beta-D-acetylgalactosaminyltransferase: B3GALNT1 (139595148).
* Lc3Cer <=> Paragloboside. UDP-D-galactose + Lc3Cer <=> UDP + Paragloboside (R05977, EC 2.4.1.275, 2.4.1.-). Catalysed by beta-1,4-galactosyltransferase 1: B4GALT1; beta-1,4-galactosyltransferase 2: B4GALT2; beta-1,4-galactosyltransferase 3: B4GALT3, 139592913; beta-1,4-galactosyltransferase 4: B4GALT4 (139592912).
* L-Fucose 1-phosphate <=> GDP-L-fucose. GTP + L-Fucose 1-phosphate <=> Diphosphate + GDP-L-fucose (R01951, EC 2.7.7.30). Catalysed by fucose-1-phosphate guanylyltransferase: FPGT (139594624).
* Hexadecanoic acid <=> Palmitoyl-CoA. ATP + Hexadecanoic acid + CoA <=> AMP + Palmitoyl-CoA + Diphosphate (R01280, EC 6.2.1.3). Catalysed by long-chain-fatty-acid---CoA ligase: ACSL1 (139592392), ACSL3 (139594879), ACSL4 (139597301), ACSL6 (139597651), ACSL5 (139599188); long-chain-fatty-acid---CoA ligase: ACSBG1 (139596944), ACSBG2 (139602203).
* Ubiquinone + NADH + H+ => Ubiquinol + NAD+. Ubiquinone + NADH + H+ + 4 H+ <=> Ubiquinol + NAD+ + 4 H+ (R11945, EC 7.1.1.2). Catalysed by NADH dehydrogenase (ubiquinone) Fe-S protein 1: NDUFS1 (139593614); NADH dehydrogenase (ubiquinone) Fe-S protein 2: NDUFS2 (139584929); NADH dehydrogenase (ubiquinone) Fe-S protein 3: NDUFS3 (139590208); NADH dehydrogenase (ubiquinone) Fe-S protein 7: NDUFS7 (139602153); NADH dehydrogenase (ubiquinone) Fe-S protein 8: NDUFS8 (139590423); NADH dehydrogenase (ubiquinone) flavoprotein 1: NDUFV1 (139590402); NADH dehydrogenase (ubiquinone) flavoprotein 2: NDUFV2 (139584904).
* Ubiquinone + Succinate <=> Ubiquinol + Fumarate (R13223, EC 1.3.5.1). Catalysed by succinate dehydrogenase (ubiquinone) flavoprotein subunit: SDHA; succinate dehydrogenase (ubiquinone) iron-sulfur subunit: SDHB.
* D-Ribose 5-phosphate <=> 5-Phospho-alpha-D-ribose 1-diphosphate. ATP + D-Ribose 5-phosphate <=> AMP + 5-Phospho-alpha-D-ribose 1-diphosphate (R01049, EC 2.7.6.1). Catalysed by ribose-phosphate pyrophosphokinase: PRPS2 (139591669), PRPS1 (139597386).
* (Glc)3 (GlcNAc)2 (Man)9 (PP-Dol)1 + Protein asparagine <=> Dolichyl diphosphate + (Glc)3 (GlcNAc)2 (Man)9 (Asn)1. Protein asparagine + G00008 <=> Dolichyl diphosphate + G00009 (R05976, EC 2.4.99.18). Catalysed by dolichyl-diphosphooligosaccharide---protein glycosyltransferase subunit 4: OST4 (139584896); dolichyl-diphosphooligosaccharide---protein glycosyltransferase: STT3B (139591147), STT3A (139600882); dolichyl-diphosphooligosaccharide---protein glycosyltransferase subunit 1 (ribophorin I): RPN1 (139595892); dolichyl-diphosphooligosaccharide---protein glycosyltransferase subunit 2 (ribophorin II): RPN2 (139599400); dolichyl-diphosphooligosaccharide---protein glycosyltransferase subunit DAD1/OST2: DAD1 (139601521); dolichyl-diphosphooligosaccharide---protein glycosyltransferase subunit DDOST/WBP1: DDOST (139600739).
* ADP + Orthophosphate <=> ATP + H2O. ATP + H2O <=> ADP + Orthophosphate (R00086, EC 3.6.1.15, 3.6.1.-). Catalysed by adenosinetriphosphatase: ENTPD2 (139603190); nucleoside-triphosphatase: NTPCR (139592295).
* Malonyl-[acyl-carrier protein] + Hexadecanoyl-[acp] <=> 3-Oxostearoyl-[acp]. Hexadecanoyl-[acp] + Malonyl-[acyl-carrier protein] <=> 3-Oxostearoyl-[acp] + Acyl-carrier protein + CO2 (R07762, EC 2.3.1.179, 2.3.1.199). Catalysed by 3-oxoacyl-[acyl-carrier-protein] synthase II: OXSM; elongation of very long chain fatty acids protein 6: ELOVL6 (139592207), ELOVL3 (139595314).
* Octanoyl-[acp] <=> Octanoic acid. Octanoyl-[acp] + H2O <=> Acyl-carrier protein + Octanoic acid (R08157, EC 3.1.2.21). Catalysed by medium-chain acyl-[acyl-carrier-protein] hydrolase: OLAH.
* Decanoyl-[acp] <=> Decanoic acid. Decanoyl-[acp] + H2O <=> Acyl-carrier protein + Decanoic acid (R08158, EC 3.1.2.21). Catalysed by medium-chain acyl-[acyl-carrier-protein] hydrolase: OLAH.
* Tetradecanoyl-[acp] <=> Tetradecanoic acid. Tetradecanoyl-[acp] + H2O <=> Acyl-carrier protein + Tetradecanoic acid (R08159, EC 3.1.2.14). Catalysed by fatty acid synthase, animal type: FASN.
* Hexadecanoyl-[acp] <=> Hexadecanoic acid. Hexadecanoyl-[acp] + H2O <=> Acyl-carrier protein + Hexadecanoic acid (R01706, EC 2.3.1.85). Catalysed by fatty acid synthase, animal type: FASN.
* Hexadecanoic acid <=> Palmitoyl-CoA. Palmitoyl-CoA + H2O <=> CoA + Hexadecanoic acid (R01274, EC 3.1.2.2, 3.1.2.22). Catalysed by acyl-coenzyme A thioesterase 1/2/4: 139590106, 139590107, 139590138; palmitoyl-protein thioesterase: PPT2 (139586246), PPT1 (139603000); acyl-coenzyme A thioesterase 7: ACOT7 (139600643).
* Links Retinyl palmitate and Hexadecanoic acid + Retinol. Retinyl palmitate + H2O <=> Retinol + Hexadecanoic acid (R02368, EC 3.1.1.-). Catalysed by patatin-like phospholipase domain-containing protein 4: PNPLA4 (139591682).
* Retinol <=> Retinal. Retinol + NAD+ <=> Retinal + NADH + H+ (R02124, EC 1.1.1.1, 1.1.1.105). Catalysed by S-(hydroxymethyl)glutathione dehydrogenase / alcohol dehydrogenase: ADH5 (139592162); retinol dehydrogenase 16: 139604781; alcohol dehydrogenase 1/7: 139592164; dehydrogenase/reductase SDR family member 7C: DHRS7C (139602659).
